Pathway: Biofilm formation - Escherichia coli - Escherichia coli O104:H4 2011C-3493 (EAEC)
KEGG pathway esl02026
Organism: Escherichia coli O104:H4 2011C-3493 (EAEC) (Prokaryotes > Bacteria > Enterobacteria > Escherichia)
Derived from the reference map by orthology, which does not show that the pathway is active here.
Class: Cellular Processes > Cellular community - prokaryotes

Interactions and regulation (reference wiring, genes placed by orthology):
Key: -> activation, -| inhibition, => induced expression, =| repressed expression, --- binding, -+- dissociation, ..> indirect effect, -/- lost interaction, ... state change.
O3K_07315 [crr] -> cyaA
cyaA is linked to O3K_02280 [crp] via 3',5'-Cyclic AMP
O3K_02280 [crp] => O3K_10145 [flhD]; O3K_10150 [flhC]
O3K_02280 [crp] -| O3K_06120 [luxS] (indirect effect)
O3K_06120 [luxS] is linked to R-THMF (relation type not given)
R-THMF is linked to O3K_12920 [lsrR] (relation type not given)
O3K_12920 [lsrR] -| O3K_09115 [wza]/O3K_16425 [wza] (indirect effect)
O3K_12920 [lsrR] -> O3K_00310 [flu]/O3K_04220 [flu] (indirect effect)
dksA -| the complex of O3K_10145 [flhD] + O3K_10150 [flhC] (indirect effect)
the complex of O3K_10145 [flhD] + O3K_10150 [flhC] => O3K_15205 [flgM]; fliA; O3K_10025 [fliZ]
fliA => O3K_01270 [pdeH]
O3K_01270 [pdeH] is linked to O3K_14690 [ycgR] and O3K_13910 [gmr] via 3',5'-Cyclic diGMP
O3K_13910 [gmr] -| O3K_13620 [ydaM]; O3K_08815 [mlrA]
O3K_13620 [ydaM] -> O3K_08815 [mlrA]
O3K_08815 [mlrA] => O3K_15355 [csgD]
O3K_15355 [csgD] => csgB; csgA; csgC; O3K_10875 [adrB]; adrA
adrA is linked to bcsA via 3',5'-Cyclic diGMP
O3K_10875 [adrB] is linked to bcsA via 3',5'-Cyclic diGMP
O3K_15205 [flgM] -| fliA
O3K_10025 [fliZ] -| O3K_05825 [rpoS]
O3K_05825 [rpoS] => O3K_09090 [yegE]/O3K_09860 [yedQ]/O3K_09855 [yedQ]; O3K_13910 [gmr]; O3K_13620 [ydaM]; O3K_08815 [mlrA]; O3K_15355 [csgD]; O3K_10875 [adrB]; adrA
O3K_05825 [rpoS] -| the complex of O3K_10145 [flhD] + O3K_10150 [flhC] (indirect effect)
O3K_09090 [yegE]/O3K_09860 [yedQ]/O3K_09855 [yedQ] is linked to O3K_14690 [ycgR] and O3K_13910 [gmr] via 3',5'-Cyclic diGMP
Guanosine 3'-diphosphate 5'-triphosphate/Guanosine 3',5'-bis(diphosphate) -| the complex of O3K_10145 [flhD] + O3K_10150 [flhC] (indirect effect)
Guanosine 3'-diphosphate 5'-triphosphate/Guanosine 3',5'-bis(diphosphate) -> O3K_05825 [rpoS]
O3K_05580 [barA] -> O3K_10065 [uvrY] (phosphorylation)
O3K_10050 [sdiA] => O3K_10065 [uvrY]
O3K_06100 [csrA] =| glgC; glgA; O3K_01910 [PYG]/O3K_01975 [PYG]; pgaA; pgaB; O3K_15875 [pgaC]; pgaD
O3K_06100 [csrA] => O3K_10145 [flhD]; O3K_10150 [flhC]
O3K_02890 [arcB] -> O3K_21540 [arcA] (phosphorylation)
O3K_08355 [rcsC] -> O3K_08365 [rcsD] (phosphorylation)
O3K_08365 [rcsD] -> O3K_08360 [rcsB] (phosphorylation)
Glycine is linked to O3K_05455 [gcvA] (relation type not given)
O3K_05455 [gcvA] -| gcvR
envZ -> ompR (phosphorylation)
3',5'-Cyclic AMP is linked to O3K_02280 [crp] (relation type not given)
O3K_13620 [ydaM] -> O3K_15355 [csgD] (indirect effect)

Genes:
O3K_07315: PTS system glucose-specific transporter subunit [K02777; EC 2.7.1.-]
cyaA (O3K_24850): adenylate cyclase [K05851; EC 4.6.1.1]
O3K_02280: DNA-binding transcriptional dual regulator Crp [K10914]
O3K_10145: transcriptional activator FlhD [K02403]
O3K_10150: transcriptional activator FlhC [K02402]
O3K_15205: anti-sigma28 factor FlgM [K02398]
fliA (O3K_10020): flagellar biosynthesis sigma factor [K02405]
O3K_10025: flagella biosynthesis protein FliZ [K02425]
dksA (O3K_20840): RNA polymerase-binding transcription factor [K06204]
O3K_05825: RNA polymerase sigma factor RpoS [K03087]
O3K_09090: putative diguanylate cyclase [K21084; EC 2.7.7.65]
O3K_09860: putative diguanylate cyclase YedQ [K21085; EC 2.7.7.65]
O3K_09855: putative diguanylate cyclase YedQ [K21085; EC 2.7.7.65]
O3K_01270: cyclic-di-GMP phosphodiesterase [K21086; EC 3.1.4.52]
O3K_14690: protein involved in flagellar function [K21087]
O3K_13620: hypothetical protein [K21088; EC 2.7.7.65]
O3K_13910: RNase II stability modulator [K14051; EC 3.1.4.52]
O3K_08815: transcriptional regulator MirA [K21089]
O3K_15355: DNA-binding transcriptional regulator CsgD [K04333]
csgB (O3K_15350): curlin minor subunit CsgB [K04335]
csgA (O3K_15345): major curlin subunit [K04334]
csgC (O3K_15340): curli assembly protein CsgC [K04336]
adrA (O3K_19585): diguanylate cyclase AdrA [K18968; EC 2.7.7.65]
O3K_10875: phosphodiesterase [K21090; EC 3.1.4.52]
bcsA (O3K_01230): cellulose synthase catalytic subunit [K00694; EC 2.4.1.12]
O3K_06120: S-ribosylhomocysteinase [K07173; EC 4.4.1.21]
O3K_12920: transcriptional regulator LsrR [K11531]
O3K_09115: polysaccharide export protein Wza [K01991]
O3K_16425: polysaccharide export protein Wza [K01991]
O3K_00310: antigen 43 precursor (AG43, Fluffing protein) [K12687]
O3K_04220: antigen 43 (Ag43) phase-variable biofilm formation autotransporter, CP4-44 prophage [K12687]
O3K_10050: DNA-binding transcriptional activator SdiA [K07782]
O3K_05580: hybrid sensory histidine kinase BarA [K07678; EC 2.7.13.3]
O3K_10065: response regulator [K07689]
O3K_06100: carbon storage regulator [K03563]
glgC (O3K_01900): glucose-1-phosphate adenylyltransferase [K00975; EC 2.7.7.27]
glgA (O3K_01905): glycogen synthase [K00703; EC 2.4.1.21]
O3K_01910: glycogen phosphorylase [K00688; EC 2.4.1.1]
O3K_01975: maltodextrin phosphorylase [K00688; EC 2.4.1.1]
pgaA (O3K_15865): outer membrane protein PgaA [K11935]
pgaB (O3K_15870): outer membrane N-deacetylase [K11931; EC 3.5.1.-]
O3K_15875: N-glycosyltransferase [K11936; EC 2.4.1.-]
pgaD (O3K_15880): putative PGA biosynthesis protein [K11937]
O3K_24015: DNA-binding transcriptional regulator OxyR [K04761]
O3K_02890: aerobic respiration control sensor protein ArcB [K07648; EC 2.7.13.3]
O3K_21540: two-component response regulator [K07773]
O3K_08355: hybrid sensory kinase in two-component regulatory system with RcsB and YojN [K07677; EC 2.7.13.3]
O3K_08365: phosphotransfer intermediate protein in two-component regulatory system with RcsBC [K07676; EC 2.7.13.3]
O3K_08360: transcriptional regulator RcsB [K07687]
rcsA (O3K_09880): colanic acid capsular biosynthesis activation protein A [K07781]
O3K_05455: DNA-binding transcriptional activator GcvA [K03566]
gcvR (O3K_07035): glycine cleavage system transcriptional repressor [K03567]
envZ (O3K_02040): osmolarity sensor protein [K07638; EC 2.7.13.3]
ompR (O3K_02035): osmolarity response regulator [K07659]
